Bacillota (hariszaf/metabolic_toy_model): Citrate cycle (TCA cycle)
Organism: an organism or community that the file does not name
13 reactions and 13 genes.
The model file names no subsystems; reactions are grouped by the subsystem or pathway that their identifiers have in BiGG, VMH, KEGG or MetaCyc, so a group may be only a fragment of its pathway.

1. Pyruvate:carbon-dioxide ligase (ADP-forming) (rxn00250_c0), EC 6.4.1.1
   ATP + Pyruvate + H2CO3 => ADP + Phosphate + Oxaloacetate + H+  (cytosol)
   Genes: ENSB:DmkAX708CWWgIbi

2. (S)-malate:NAD+ oxidoreductase (rxn00248_c0), EC 1.1.1.299, 1.1.1.37
   NAD + L-Malate <=> NADH + Oxaloacetate + H+  (cytosol)
   Genes: ENSB:A4t1hMCnoOR1TG2

3. acetyl-CoA:oxaloacetate C-acetyltransferase (thioester-hydrolysing) (rxn00256_c0), EC 2.3.3.1, 2.3.3.16, 2.3.3.3
   H2O + Acetyl-CoA + Oxaloacetate => CoA + H+ + Citrate  (cytosol)
   Genes: ENSB:orH5lPOASzOR3ZO

4. citrate hydro-lyase (cis-aconitate-forming) (rxn00974_c0), EC 4.2.1.3, 4.2.1.4
   Citrate <=> H2O + cis-Aconitate  (cytosol)
   Genes: ENSB:P7N8NLWjakFDk3K

5. isocitrate hydro-lyase (cis-aconitate-forming) (rxn01388_c0), EC 4.2.1.3
   Isocitrate <=> H2O + cis-Aconitate  (cytosol)
   Genes: ENSB:P7N8NLWjakFDk3K

6. Succinate:CoA ligase (ADP-forming) (rxn00285_c0), EC 6.2.1.5
   ATP + CoA + Succinate => ADP + Phosphate + Succinyl-CoA  (cytosol)
   Genes: ENSB:n1887b7r6xoGaa3 and ENSB:M5x9S87U4tLk5q7

7. succinyl-CoA:enzyme N6-(dihydrolipoyl)lysine S-succinyltransferase (rxn01872_c0), EC 2.3.1.61
   Succinyl-CoA + Dihydrolipoamide <=> CoA + S-Succinyldihydrolipoamide  (cytosol)
   Genes: ENSB:Byjt6TUnhHl0C1n

8. 3-Carboxy-1-hydroxypropyl-ThPP:lipoamde (rxn02376_c0), EC 1.2.4.2
   Lipoamide + 3-Carboxy-1-hydroxypropyl-ThPP <=> TPP + S-Succinyldihydrolipoamide  (cytosol)
   Genes: ENSB:ZhmcuLISGBGG7yc

9. 2-Oxoglutarate:Thiamin diphosphate 2-oxidoreductase(decarboxylating (rxn00441_c0), EC 1.2.4.2
   2-Oxoglutarate + TPP + H+ => CO2 + 3-Carboxy-1-hydroxypropyl-ThPP  (cytosol)
   Genes: ENSB:ZhmcuLISGBGG7yc

10. (S)-malate hydro-lyase (fumarate-forming) (rxn00799_c0), EC 4.2.1.2
   L-Malate <=> H2O + Fumarate  (cytosol)
   Genes: ENSB:0hEi0YbWRbXaYLl or ENSB:1CCPgUqzuAO3qnb

11. Isocitrate:NADP+ oxidoreductase (decarboxylating) (rxn01387_c0), EC 1.1.1.42
   NADP + Isocitrate <=> NADPH + H+ + Oxalosuccinate  (cytosol)
   Genes: ENSB:pzG7r3pfoVeH6GI

12. oxalosuccinate carboxy-lyase (2-oxoglutarate-forming) (rxn00199_c0), EC 1.1.1.42, 4.1.1.-
   H+ + Oxalosuccinate => CO2 + 2-Oxoglutarate  (cytosol)
   Genes: ENSB:pzG7r3pfoVeH6GI

13. 2-oxoglutarate:ferredoxin oxidoreductase (decarboxylating) (rxn14048_c0), EC 1.2.7.3
   CoA + 2-Oxoglutarate + 2 Oxidizedferredoxin => CO2 + H+ + Succinyl-CoA + 2 Reducedferredoxin  (cytosol)
   Genes: ENSB:qbnzp21rT0DABDs or ENSB:qbnzp21rT0DABDs or ENSB:zgekjrvDNj5tmTS